One subsystem of SRR9219925.asm1 (Gibbons-Lab/2021_microbiome_course_data), a genome-scale metabolic model of an organism or community that the file does not name: 164 reactions and 160 genes (part 2 of 2).
The model file names no subsystems; reactions are grouped by the subsystem or pathway that their identifiers have in BiGG, VMH, KEGG or MetaCyc, so a group may be only a fragment of its pathway.

85. MALTHPabc
   ATP [cytosol] + H2O [cytosol] + Maltoheptaose [extracellular space] -> ADP [cytosol] + H+ [cytosol] + Maltoheptaose [cytosol] + Phosphate [cytosol]
   Genes: k141_229_18 and k141_231_6 and k141_854_17

86. Maltohexaose transport via ABC system
   ATP [cytosol] + H2O [cytosol] + Maltohexaose [extracellular space] -> ADP [cytosol] + H+ [cytosol] + Maltohexaose [cytosol] + Phosphate [cytosol]
   Genes: k141_231_6 and k141_457_35 and k141_813_8

87. Maltotriose transport via ABC system, EC 3.6.3
   ATP [cytosol] + H2O [cytosol] + Maltotriose [extracellular space] -> ADP [cytosol] + H+ [cytosol] + Maltotriose [cytosol] + Phosphate [cytosol]
   Genes: k141_457_35 or (k141_229_19 and k141_475_10) or (k141_231_6 and k141_457_35 and k141_813_8)

88. Maltose transport via ABC system, EC 3.6.3.19
   ATP [cytosol] + H2O [cytosol] + Maltose [extracellular space] -> ADP [cytosol] + H+ [cytosol] + Maltose [cytosol] + Phosphate [cytosol]
   Genes: k141_231_6 or k141_457_35 or (k141_141_74 and k141_141_75) or (k141_141_74 and k141_475_10) or (k141_229_19 and k141_475_10) or (k141_457_35 and k141_457_36) or (k141_457_35 and k141_751_18) or (k141_457_35 and k141_813_8) or (k141_141_73 and k141_457_35 and k141_813_8) or (k141_229_18 and k141_231_6 and k141_854_17) or (k141_141_73 and k141_141_75 and k141_229_19 and k141_231_6)

89. Maltose transport via PEP:Pyr PTS
   Maltose [extracellular space] + Phosphoenolpyruvate [cytosol] -> Maltose 6'-phosphate [cytosol] + Pyruvate [cytosol]
   Genes: (k141_29_52 and k141_582_72) or (k141_223_71 and k141_29_52 and k141_582_72)

90. Malate HNa lactate antiporter
   2 H+ [extracellular space] + L-Lactate [cytosol] + L-Malate [extracellular space] + Sodium [cytosol] -> 2 H+ [cytosol] + L-Lactate [extracellular space] + L-Malate [cytosol] + Sodium [extracellular space]
   Genes: k141_820_13

91. L malate reversible transport via proton symport
   H+ [extracellular space] + L-Malate [extracellular space] -> H+ [cytosol] + L-Malate [cytosol]
   Genes: k141_751_5

92. Mannobiose transport via ABC transporter
   ATP [cytosol] + H2O [cytosol] + Mannobiose (beta-1,4) [extracellular space] -> ADP [cytosol] + H+ [cytosol] + Mannobiose (beta-1,4) [cytosol] + Phosphate [cytosol]
   Genes: k141_232_24

93. Mannotetraose transport via ABC transporter
   ATP [cytosol] + H2O [cytosol] + Mannotetraose [extracellular space] -> ADP [cytosol] + H+ [cytosol] + Mannotetraose [cytosol] + Phosphate [cytosol]

94. D-mannose transport via PEP:Pyr PTS
   D-Mannose [extracellular space] + Phosphoenolpyruvate [cytosol] -> D-Mannose 6-phosphate [cytosol] + Pyruvate [cytosol]
   Genes: k141_277_7 or (k141_29_52 and k141_582_72) or (k141_277_7 and k141_29_52 and k141_582_72) or (k141_223_71 and k141_277_7 and k141_29_52 and k141_582_72)

95. Melibiose transport via ABC system (import)
   ATP [cytosol] + H2O [cytosol] + Melibiose [extracellular space] -> ADP [cytosol] + H+ [cytosol] + Melibiose [cytosol] + Phosphate [cytosol]
   Genes: k141_229_19 and k141_475_10

96. L-Methionine S-oxide transport via ABC system
   ATP [cytosol] + H2O [cytosol] + L-Methionine Sulfoxide [extracellular space] -> ADP [cytosol] + H+ [cytosol] + L-Methionine Sulfoxide [cytosol] + Phosphate [cytosol]
   Genes: k141_29_4

97. L-Methionine R-oxide transport via ABC system
   ATP [cytosol] + H2O [cytosol] + L-methionine-R-sulfoxide [extracellular space] -> ADP [cytosol] + H+ [cytosol] + L-methionine-R-sulfoxide [cytosol] + Phosphate [cytosol]
   Genes: k141_29_4

98. L methionine R oxide transport via ABC system
   ATP [cytosol] + H2O [cytosol] + L methionine R oxide [extracellular space] -> ADP [cytosol] + H+ [cytosol] + L methionine R oxide [cytosol] + Phosphate [cytosol]
   Genes: (k141_29_4 and k141_29_5 and k141_29_6) or (k141_141_9 and k141_212_1 and k141_308_17 and k141_308_18)

99. L methionine S oxide transport via ABC system
   ATP [cytosol] + H2O [cytosol] + L Methionine S oxide [extracellular space] -> ADP [cytosol] + H+ [cytosol] + L Methionine S oxide [cytosol] + Phosphate [cytosol]
   Genes: (k141_29_4 and k141_29_5 and k141_29_6) or (k141_141_9 and k141_212_1 and k141_308_17 and k141_308_18)

100. L-methionine transport via ABC system
   ATP [cytosol] + H2O [cytosol] + L-Methionine [extracellular space] -> ADP [cytosol] + H+ [cytosol] + L-Methionine [cytosol] + Phosphate [cytosol]
   Genes: k141_141_10 or k141_141_9 or k141_225_7 or k141_29_5 or k141_29_73 or k141_308_17 or (k141_29_4 and k141_29_5) or (k141_29_4 and k141_29_6) or (k141_29_4 and k141_29_5 and k141_29_6) or (k141_141_9 and k141_212_1 and k141_308_17 and k141_308_18)

101. Mannitol transport via PEP:Pyr PTS
   D-Mannitol [extracellular space] + Phosphoenolpyruvate [cytosol] -> D-Mannitol 1-phosphate [cytosol] + Pyruvate [cytosol]
   Genes: k141_29_52 and k141_582_72

102. Manganese transport via ABC system, EC 3.6.3.35
   ATP [cytosol] + H2O [cytosol] + Manganese [extracellular space] -> ADP [cytosol] + H+ [cytosol] + Manganese [cytosol] + Phosphate [cytosol]
   Genes: k141_179_15 or k141_223_20 or k141_231_51

103. Methanesulfonate transport via ABC system
   ATP [cytosol] + H2O [cytosol] + Methanesulfonate [extracellular space] -> ADP [cytosol] + H+ [cytosol] + Methanesulfonate [cytosol] + Phosphate [cytosol]
   Genes: k141_97_21

104. NADH: quinone oxidoreductas, NQR-type
   4 H+ [cytosol] + Sodium [cytosol] + NADH [cytosol] + Ubiquinone-8 [cytosol] -> 3 H+ [periplasm] + Sodium [periplasm] + NAD+ [cytosol] + Ubiquinol-8 [cytosol]
   Genes: k141_736_34 and k141_736_35 and k141_736_37

105. Potassium/sodium symport system (periplasm)
   Potassium [periplasm] + Sodium [periplasm] -> Potassium [cytosol] + Sodium [cytosol]
   Genes: k141_690_63

106. Ammonia ireversible transport (periplasm)
   H+ [periplasm] + Ammonium [periplasm] -> H+ [cytosol] + Ammonium [cytosol]
   Genes: k141_462_11

107. Nickel transport via ABC system, EC 3.6.3.24
   ATP [cytosol] + H2O [cytosol] + Nickel [extracellular space] -> ADP [cytosol] + H+ [cytosol] + Nickel [cytosol] + Phosphate [cytosol]
   Genes: k141_29_6 or (k141_227_130 and k141_74_29) or (k141_276_7 and k141_74_28 and k141_74_29) or (k141_227_130 and k141_227_131 and k141_462_21 and k141_74_26 and k141_825_17)

108. Nitrite transport in via proton symport, reversible
   H+ [extracellular space] + Nitrite [extracellular space] -> H+ [cytosol] + Nitrite [cytosol]
   Genes: k141_865_7

109. OXAt_1
   Oxalate [extracellular space] <-> Oxalate [cytosol]

110. Phosphate transport via ABC system, EC 3.6.3.27
   ATP [cytosol] + H2O [cytosol] + Phosphate [extracellular space] -> ADP [cytosol] + H+ [cytosol] + 2 Phosphate [cytosol]
   Genes: k141_227_32 or k141_227_33 or k141_227_34 or k141_227_35 or (k141_227_34 and k141_227_35) or (k141_227_32 and k141_227_34 and k141_227_35) or (k141_227_33 and k141_227_34 and k141_227_35) or (k141_227_32 and k141_227_33 and k141_227_34 and k141_227_35)

111. Phosphate transport in/out via three Na+ symporter
   3 Sodium [extracellular space] + Phosphate [extracellular space] -> 3 Sodium [cytosol] + Phosphate [cytosol]
   Genes: k141_92_9

112. Propanoyl phosphate transport (transport mechanism unknown - evidence from biolog data)
   Propanoyl phosphate [extracellular space] <-> Propanoyl phosphate [cytosol]

113. Diphosphate transport in via ABC system
   ATP [cytosol] + H2O [cytosol] + Diphosphate [extracellular space] -> ADP [cytosol] + H+ [cytosol] + Phosphate [cytosol] + Diphosphate [cytosol]
   Genes: k141_227_32 and k141_227_33 and k141_227_34 and k141_227_35

114. Tripeptide Opp3 transport
   ATP [cytosol] + H2O [cytosol] + Proline-histidine-glutamine tripeptide [extracellular space] -> ADP [cytosol] + H+ [cytosol] + Phosphate [cytosol] + Proline-histidine-glutamine tripeptide [cytosol]
   Genes: k141_227_131 and k141_232_24 and k141_232_25 and k141_825_15 and k141_825_17

115. L-proline transport via ABC system
   ATP [cytosol] + H2O [cytosol] + L-Proline [extracellular space] -> ADP [cytosol] + H+ [cytosol] + Phosphate [cytosol] + L-Proline [cytosol]
   Genes: k141_141_10 or k141_141_9 or k141_149_75 or k141_225_7 or k141_239_57 or k141_29_73 or k141_308_17 or k141_696_8

116. Putrescine transport via ABC system, EC 3.6.3.31
   ATP [cytosol] + H2O [cytosol] + Putrescine [extracellular space] -> ADP [cytosol] + H+ [cytosol] + Phosphate [cytosol] + Putrescine [cytosol]
   Genes: k141_107_6 or k141_227_82 or k141_553_19 or k141_553_22 or k141_690_65 or (k141_553_21 and k141_553_22 and k141_553_24) or (k141_553_22 and k141_553_23 and k141_553_24) or (k141_553_19 and k141_553_20 and k141_553_21 and k141_553_25)

117. Riboflavin transport in via proton symport
   H+ [extracellular space] + Riboflavin C17H20N4O6 [extracellular space] -> H+ [cytosol] + Riboflavin C17H20N4O6 [cytosol]
   Genes: k141_229_35 or (k141_18_10 and k141_18_8 and k141_18_9 and k141_229_35)

118. L-rhamnose transport (ATP-dependent)
   ATP [cytosol] + H2O [cytosol] + L-Rhamnose [extracellular space] -> ADP [cytosol] + H+ [cytosol] + Phosphate [cytosol] + L-Rhamnose [cytosol]
   Genes: k141_225_6 and k141_227_133 and k141_227_134 and k141_825_14 and k141_825_17

119. Salicin transport via PEP:Pyr PTS
   Phosphoenolpyruvate [cytosol] + Salicin [extracellular space] -> Pyruvate [cytosol] + Salicin 6-phosphate [cytosol]
   Genes: k141_582_72 or (k141_29_52 and k141_582_72) or (k141_29_52 and k141_457_45 and k141_582_72)

120. SALCt
   Salicylate [extracellular space] <-> Salicylate [cytosol]

121. Tripeptide transport
   ATP [cytosol] + H2O [cytosol] + Serine-glutamine-glycine tripeptide [extracellular space] -> ADP [cytosol] + H+ [cytosol] + Phosphate [cytosol] + Serine-glutamine-glycine tripeptide [cytosol]
   Genes: k141_227_131 and k141_232_24 and k141_232_25 and k141_825_15 and k141_825_17

122. L-serine transport via ABC system (periplasm)
   ATP [cytosol] + H2O [cytosol] + L-Serine [periplasm] -> ADP [cytosol] + H+ [cytosol] + Phosphate [cytosol] + L-Serine [cytosol]
   Genes: k141_141_50 and k141_141_51 and k141_141_52

123. L serine reversible transport via proton symport
   H+ [extracellular space] + L-Serine [extracellular space] -> H+ [cytosol] + L-Serine [cytosol]
   Genes: k141_74_38

124. Siderophore Mediated Iron Acquisition: Staphyloferrin A transport via ABC
   ATP [cytosol] + H2O [cytosol] + Iron bound extracellular staphyloferrin B [extracellular space] -> ADP [cytosol] + Fe2+ [cytosol] + H+ [cytosol] + Phosphate [cytosol] + Staphyloferrin B [cytosol]
   Genes: k141_92_14

125. STFRNBt
   Staphyloferrin B [cytosol] -> Staphyloferrin B [extracellular space]

126. Siderophore Mediated Iron Acquisition: Staphyloferrin B transport via ABC
   ATP [cytosol] + H2O [cytosol] + Iron bound extracellular staphyloferrin A [extracellular space] -> ADP [cytosol] + Fe2+ [cytosol] + H+ [cytosol] + Phosphate [cytosol] + Staphyloferrin A [cytosol]
   Genes: k141_245_3 and k141_92_14

127. Siderophore Mediated Iron Acquisition: Staphyloferrin A export
   ATP [cytosol] + H2O [cytosol] + Staphyloferrin A [cytosol] -> ADP [cytosol] + H+ [cytosol] + Phosphate [cytosol] + Staphyloferrin A [extracellular space]
   Genes: k141_92_14

128. Spermidine transport via ABC system, EC 3.6.3.31
   ATP [cytosol] + H2O [cytosol] + Spermidine [extracellular space] -> ADP [cytosol] + H+ [cytosol] + Phosphate [cytosol] + Spermidine [cytosol]
   Genes: k141_553_22 or k141_553_24 or (k141_553_21 and k141_553_22 and k141_553_24) or (k141_553_22 and k141_553_23 and k141_553_24) or (k141_553_19 and k141_553_20 and k141_553_21 and k141_553_25)

129. Sucrose ABC transporter (periplasm)
   ATP [cytosol] + H2O [cytosol] + Sucrose [periplasm] -> ADP [cytosol] + H+ [cytosol] + Phosphate [cytosol] + Sucrose [cytosol]
   Genes: k141_141_74 and k141_231_6 and k141_411_12

130. Sucrose transport via PEP:Pyr PTS
   Phosphoenolpyruvate [cytosol] + Sucrose [extracellular space] -> Pyruvate [cytosol] + Sucrose 6-phosphate [cytosol]
   Genes: k141_457_45 or (k141_29_52 and k141_582_72) or (k141_29_52 and k141_457_45 and k141_582_72)

131. Sulfate transport via ABC system, EC 3.6.3.25
   ATP [cytosol] + H2O [cytosol] + Sulfate [extracellular space] -> ADP [cytosol] + H+ [cytosol] + Phosphate [cytosol] + Sulfate [cytosol]
   Genes: k141_107_6 or k141_231_8 or k141_690_29 or (k141_231_8 and k141_231_9) or (k141_231_9 and k141_690_29) or (k141_107_3 and k141_107_4 and k141_107_5 and k141_107_6)

132. Sulfur diffusion
   Sulfur [extracellular space] <-> Sulfur [cytosol]
   Genes: none (spontaneous)

133. L-tartrate transport (transport mechanism unknown - evidence from biolog data)
   L-tartrate [extracellular space] <-> L-tartrate [cytosol]

134. Taurine transport via ABC system, EC 3.6.3.36
   ATP [cytosol] + H2O [cytosol] + Taurine [extracellular space] -> ADP [cytosol] + H+ [cytosol] + Phosphate [cytosol] + Taurine [cytosol]
   Genes: k141_624_53 or k141_97_21 or (k141_276_7 and k141_624_51 and k141_624_52)

135. Thiamine transport via ABC system
   ATP [cytosol] + H2O [cytosol] + Thiamin [extracellular space] -> ADP [cytosol] + H+ [cytosol] + Phosphate [cytosol] + Thiamin [cytosol]
   Genes: k141_151_7

136. Trehalose  transport via ABC system
   ATP [cytosol] + H2O [cytosol] + Trehalose [extracellular space] -> ADP [cytosol] + H+ [cytosol] + Phosphate [cytosol] + Trehalose [cytosol]
   Genes: k141_457_35 or (k141_229_18 and k141_231_6 and k141_854_17)

137. Trehalose transport via PEP:Pyr PTS, EC 2.7.1.69
   Phosphoenolpyruvate [cytosol] + Trehalose [extracellular space] -> Pyruvate [cytosol] + Alpha,alpha'-Trehalose 6-phosphate [cytosol]
   Genes: k141_223_71 or (k141_29_52 and k141_582_72) or (k141_29_52 and k141_457_45 and k141_582_72)

138. Thiosulfate transport via ABC system, EC 3.6.3.25
   ATP [cytosol] + H2O [cytosol] + Thiosulfate [extracellular space] -> ADP [cytosol] + H+ [cytosol] + Phosphate [cytosol] + Thiosulfate [cytosol]
   Genes: k141_231_8 or k141_690_29 or (k141_231_8 and k141_231_9) or (k141_231_9 and k141_690_29) or (k141_107_3 and k141_107_4 and k141_107_5 and k141_107_6)

139. Urate permease
   H+ [extracellular space] + Urate [extracellular space] -> H+ [cytosol] + Urate [cytosol]
   Genes: k141_239_34

140. Uracil transport in via proton symport
   H+ [extracellular space] + Uracil [extracellular space] -> H+ [cytosol] + Uracil [cytosol]
   Genes: k141_111_3 or k141_239_34

141. L-valine transport via ABC system
   ATP [cytosol] + H2O [cytosol] + L-Valine [extracellular space] -> ADP [cytosol] + H+ [cytosol] + Phosphate [cytosol] + L-Valine [cytosol]
   Genes: k141_141_10 or k141_141_9 or k141_225_7 or k141_29_73 or k141_308_17 or (k141_141_49 and k141_141_50 and k141_141_51 and k141_141_52)

142. L valine reversible transport via proton symport
   H+ [extracellular space] + L-Valine [extracellular space] -> H+ [cytosol] + L-Valine [cytosol]
   Genes: k141_868_2

143. Xanthine transport in via proton symport
   H+ [extracellular space] + Xanthine [extracellular space] -> H+ [cytosol] + Xanthine [cytosol]
   Genes: k141_111_3 or k141_239_34

144. Xylotriose ABC transport
   ATP [cytosol] + H2O [cytosol] + Xylotriose [extracellular space] -> ADP [cytosol] + H+ [cytosol] + Phosphate [cytosol] + Xylotriose [cytosol]
   Genes: k141_508_15

145. Oligo-xylan ABC transport
   ATP [cytosol] + H2O [cytosol] + Xylan (4 backbone units, 1 glcur side chain) [extracellular space] -> ADP [cytosol] + H+ [cytosol] + Phosphate [cytosol] + Xylan (4 backbone units, 1 glcur side chain) [cytosol]
   Genes: k141_508_15 or (k141_227_133 and k141_227_134 and k141_825_17)

146. Xylobiose ABC transport
   ATP [cytosol] + H2O [cytosol] + Xylobiose [extracellular space] -> ADP [cytosol] + H+ [cytosol] + Phosphate [cytosol] + Xylobiose [cytosol]
   Genes: k141_508_15

147. D-xylose transport via ABC system
   ATP [cytosol] + H2O [cytosol] + D-Xylose [extracellular space] -> ADP [cytosol] + H+ [cytosol] + Phosphate [cytosol] + D-Xylose [cytosol]
   Genes: k141_508_15 or (k141_141_59 and k141_351_35 and k141_98_12) or (k141_227_133 and k141_227_134 and k141_825_17)

148. D-xylose transport in via proton symport
   H+ [extracellular space] + D-Xylose [extracellular space] -> H+ [cytosol] + D-Xylose [cytosol]
   Genes: k141_820_4

149. Zinc transport via ABC system, EC 3.6.3.5
   ATP [cytosol] + H2O [cytosol] + Zinc [extracellular space] -> ADP [cytosol] + H+ [cytosol] + Phosphate [cytosol] + Zinc [cytosol]
   Genes: k141_149_87 or k141_149_99 or k141_151_7 or k141_223_20 or k141_226_37 or k141_226_72 or (k141_227_130 and k141_74_29)

150. Facilitated diffusion
   Folate [extracellular space] -> Folate [cytosol]
   Genes: k141_18_10 and k141_18_8 and k141_18_9

151. Acetoin transport via ABC system
   R Acetoin [extracellular space] + ATP [cytosol] + H2O [cytosol] -> R Acetoin [cytosol] + ADP [cytosol] + H+ [cytosol] + Phosphate [cytosol]
   Genes: k141_544_6 or (k141_344_4 and k141_582_80)

152. Acetoin efflux  via ABC system
   R Acetoin [cytosol] + ATP [cytosol] + H2O [cytosol] -> R Acetoin [extracellular space] + ADP [cytosol] + H+ [cytosol] + Phosphate [cytosol]
   Genes: k141_344_4 and k141_582_80

153. Cobalt (Co+2) transport via diffusion (extracellular to cytoplasm)
   Co2+ [cytosol] <-> Co2+ [extracellular space]
   Genes: k141_475_12 or k141_690_49

154. Cobalt transport via ABC system
   ATP [cytosol] + Co2+ [extracellular space] + H2O [cytosol] -> ADP [cytosol] + Co2+ [cytosol] + H+ [cytosol] + Phosphate [cytosol]
   Genes: k141_18_10 or k141_18_9 or k141_353_18 or (k141_227_130 and k141_74_29) or (k141_18_10 and k141_18_8 and k141_18_9)

155. Copper transport via ABC system, EC 3.6.3.4
   ATP [cytosol] + Copper [extracellular space] + H2O [cytosol] -> ADP [cytosol] + Copper [cytosol] + H+ [cytosol] + Phosphate [cytosol]
   Genes: k141_77_33

156. Copper export via ATPase, EC 3.6.3.4
   ATP [cytosol] + Copper [cytosol] + H2O [cytosol] -> ADP [cytosol] + Copper [extracellular space] + H+ [cytosol] + Phosphate [cytosol]
   Genes: k141_77_33

157. D-methionine transport via ABC system
   ATP [cytosol] + H2O [cytosol] + D-Methionine [extracellular space] -> ADP [cytosol] + H+ [cytosol] + D-Methionine [cytosol] + Phosphate [cytosol]
   Genes: (k141_29_4 and k141_29_6) or (k141_29_4 and k141_29_5 and k141_29_6) or (k141_141_9 and k141_212_1 and k141_308_17 and k141_308_18)

158. Methionine antiporter
   H+ [extracellular space] + D-Methionine [cytosol] -> H+ [cytosol] + D-Methionine [extracellular space]
   Genes: k141_820_13

159. Magnesium transport via ABC system, EC 3.6.3.2
   ATP [cytosol] + H2O [cytosol] + Magnesium [extracellular space] -> ADP [cytosol] + H+ [cytosol] + Magnesium [cytosol] + Phosphate [cytosol]
   Genes: k141_262_31 or k141_690_49

160. Magnesium transport in/out via permease (no H+)
   Magnesium [cytosol] <-> Magnesium [extracellular space]
   Genes: k141_475_12 or k141_690_49 or k141_74_31

161. Molybdate transport via ABC system, EC 3.6.3.29
   ATP [cytosol] + H2O [cytosol] + Molybdate [extracellular space] -> ADP [cytosol] + H+ [cytosol] + Molybdate [cytosol] + Phosphate [cytosol]
   Genes: k141_231_12 or k141_231_8 or k141_231_9 or k141_690_29 or (k141_107_5 and k141_223_6) or (k141_231_12 and k141_231_9) or (k141_231_8 and k141_231_9) or (k141_231_9 and k141_690_29) or (k141_231_10 and k141_231_12 and k141_231_9) or (k141_231_10 and k141_231_9 and k141_32_11) or (k141_231_12 and k141_231_8 and k141_231_9)

162. T06232b, EC 3.6.3.29
   ATP [cytosol] + H2O [cytosol] + Molybdate [cytosol] -> ADP [cytosol] + H+ [cytosol] + Molybdate [extracellular space] + Phosphate [cytosol]
   Genes: k141_231_10 and k141_231_9 and k141_32_11

163. D-ribose transport via ABC system, EC 3.6.3.17
   ATP [cytosol] + H2O [cytosol] + D-Ribose [extracellular space] -> ADP [cytosol] + H+ [cytosol] + Phosphate [cytosol] + D-Ribose [cytosol]
   Genes: (k141_141_74 and k141_141_75) or (k141_351_35 and k141_98_12) or (k141_141_63 and k141_227_18 and k141_351_35) or (k141_227_49 and k141_351_35 and k141_98_12) or (k141_229_18 and k141_231_6 and k141_854_17) or (k141_351_35 and k141_98_12 and k141_98_17) or (k141_141_73 and k141_141_75 and k141_229_19 and k141_231_6)

164. D ribose transport out via ABC system
   ATP [cytosol] + H2O [cytosol] + D-Ribose [cytosol] -> ADP [cytosol] + H+ [cytosol] + Phosphate [cytosol] + D-Ribose [extracellular space]
   Genes: k141_351_35 and k141_98_12 and k141_98_17

Subsystem: Transport